# Microbial metabolism in diverse environments - Marinomonas primoryensis (part 3 of 3)
KEGG pathway mpri01120
Organism: Marinomonas primoryensis (Prokaryotes > Bacteria > other Gammaproteobacteria > Marinomonas)
Projected from a reference pathway through KEGG orthologs, so not all of it need apply to this organism.

Further reactions
* Butanal <=> Butanoyl-CoA. Butanal + CoA + NAD+ <=> Butanoyl-CoA + NADH + H+ (R01172, EC 1.2.1.10, 1.2.1.87). Catalysed by acetaldehyde/propanal dehydrogenase: MP3633_3150.
* Butanoyl-CoA <=> Crotonoyl-CoA. Butanoyl-CoA + NAD+ <=> Crotonoyl-CoA + NADH + H+ (R01171, EC 1.3.1.44). Catalysed by enoyl-[acyl-carrier protein] reductase / trans-2-enoyl-CoA reductase (NAD+): MP3633_1342.
* myo-Inositol <=> 2,4,6/3,5-Pentahydroxycyclohexanone. myo-Inositol + NAD+ <=> 2,4,6/3,5-Pentahydroxycyclohexanone + NADH + H+ (R01183, EC 1.1.1.18). Catalysed by myo-inositol 2-dehydrogenase / D-chiro-inositol 1-dehydrogenase: MP3633_2447.
* 2,4,6/3,5-Pentahydroxycyclohexanone <=> 3D-3,5/4-Trihydroxycyclohexane-1,2-dione. 2,4,6/3,5-Pentahydroxycyclohexanone <=> 3D-3,5/4-Trihydroxycyclohexane-1,2-dione + H2O (R02782, EC 4.2.1.44). Catalysed by inosose dehydratase: iolE (MP3633_2450).
* 3D-3,5/4-Trihydroxycyclohexane-1,2-dione <=> 5-Deoxy-D-glucuronate. 3D-3,5/4-Trihydroxycyclohexane-1,2-dione + H2O <=> 5-Deoxy-D-glucuronate (R08603, EC 3.7.1.22). Catalysed by 3D-(3,5/4)-trihydroxycyclohexane-1,2-dione acylhydrolase (decyclizing): iolD (MP3633_2451).
* 5-Deoxy-D-glucuronate <=> 2-Deoxy-5-keto-D-gluconic acid (R08503, EC 5.3.1.30). Catalysed by 5-deoxy-glucuronate isomerase: iolB (MP3633_2448).
* 2-Deoxy-5-keto-D-gluconic acid <=> 2-Deoxy-5-keto-D-gluconic acid 6-phosphate. 2-Deoxy-5-keto-D-gluconic acid + ATP <=> 2-Deoxy-5-keto-D-gluconic acid 6-phosphate + ADP (R05661, EC 2.7.1.92). Catalysed by 5-dehydro-2-deoxygluconokinase: MP3633_2452.
* D-Glucuronate <=> D-Fructuronate (R01482, EC 5.3.1.12). Catalysed by glucuronate isomerase: MP3633_0594, MP3633_1426.
* Pyridoxamine <=> Pyridoxal. Pyridoxamine + H2O + Oxygen <=> Pyridoxal + Ammonia + Hydrogen peroxide (R01710, EC 1.4.3.5). Catalysed by pyridoxamine 5'-phosphate oxidase: MP3633_1236.
* Pyridoxine <=> Pyridoxal. Pyridoxine + Oxygen <=> Pyridoxal + Hydrogen peroxide (R01711, EC 1.4.3.5). Catalysed by pyridoxamine 5'-phosphate oxidase: MP3633_1236.
* L-Homoserine <=> O-Phospho-L-homoserine. ATP + L-Homoserine <=> ADP + O-Phospho-L-homoserine (R01771, EC 2.7.1.39). Catalysed by homoserine kinase type II: MP3633_0205.
* O-Phospho-L-homoserine <=> L-Threonine. O-Phospho-L-homoserine + H2O <=> L-Threonine + Orthophosphate (R01466, EC 4.2.3.1). Catalysed by threonine synthase: MP3633_3029.
* L-Threonine <=> Glycine. L-Threonine <=> Glycine + Acetaldehyde (R00751, EC 4.1.2.48). Catalysed by threonine aldolase: MP3633_2281.
* L-Homoserine <=> L-Aspartate 4-semialdehyde. L-Homoserine + NAD+ <=> L-Aspartate 4-semialdehyde + NADH + H+ (R01773, EC 1.1.1.3). Catalysed by homoserine dehydrogenase: MP3633_3030.
* L-Homoserine <=> L-Aspartate 4-semialdehyde. L-Homoserine + NADP+ <=> L-Aspartate 4-semialdehyde + NADPH + H+ (R01775, EC 1.1.1.3). Catalysed by homoserine dehydrogenase: MP3633_3030.
* L-Homoserine <=> O-Succinyl-L-homoserine. Succinyl-CoA + L-Homoserine <=> CoA + O-Succinyl-L-homoserine (R01777, EC 2.3.1.46). Catalysed by homoserine O-acetyltransferase/O-succinyltransferase: MP3633_3682.
* 2,4-Diketo-3-deoxy-L-fuconate <=> (S)-Lactate. 2,4-Diketo-3-deoxy-L-fuconate + H2O <=> (S)-Lactate + Pyruvate (R10691, EC 3.7.1.26). Catalysed by 2,4-didehydro-3-deoxy-L-rhamnonate hydrolase: MP3633_0315.
* D-Mannonate <=> D-Fructuronate. D-Mannonate + NAD+ <=> D-Fructuronate + NADH + H+ (R02454, EC 1.1.1.57). Catalysed by fructuronate reductase: MP3633_0595, MP3633_1427.
* 4-Hydroxyphenylacetate <=> 3,4-Dihydroxyphenylacetate. 4-Hydroxyphenylacetate + Oxygen + NADH + H+ <=> 3,4-Dihydroxyphenylacetate + NAD+ + H2O (R02698, EC 1.14.14.9). Catalysed by 4-hydroxyphenylacetate 3-monooxygenase: MP3633_3060.
* N-Succinyl-LL-2,6-diaminoheptanedioate <=> LL-2,6-Diaminoheptanedioate. N-Succinyl-LL-2,6-diaminoheptanedioate + H2O <=> Succinate + LL-2,6-Diaminoheptanedioate (R02734, EC 3.5.1.18). Catalysed by succinyl-diaminopimelate desuccinylase: dapE (MP3633_2780).
* LL-2,6-Diaminoheptanedioate <=> meso-2,6-Diaminoheptanedioate (R02735, EC 5.1.1.7). Catalysed by diaminopimelate epimerase: dapF (MP3633_2952).
* meso-2,6-Diaminoheptanedioate <=> L-Lysine. meso-2,6-Diaminoheptanedioate <=> L-Lysine + CO2 (R00451, EC 4.1.1.20). Catalysed by diaminopimelate decarboxylase: lysA (MP3633_2953).
* 4-Hydroxy-3-methoxy-benzaldehyde <=> Vanillate. 4-Hydroxy-3-methoxy-benzaldehyde + NAD+ + H2O <=> Vanillate + NADH + H+ (R05699, EC 1.2.1.67). Catalysed by vanillin dehydrogenase: MP3633_1689.
* Vanillate <=> 3,4-Dihydroxybenzoate. Vanillate + Oxygen + NADH + H+ <=> 3,4-Dihydroxybenzoate + NAD+ + H2O + Formaldehyde (R05274, EC 1.14.13.82). Catalysed by vanillate monooxygenase: MP3633_2749; vanillate monooxygenase ferredoxin subunit: MP3633_2748.
* 2-Carboxy-2,5-dihydro-5-oxofuran-2-acetate <=> 2-Oxo-2,3-dihydrofuran-5-acetate. 2-Carboxy-2,5-dihydro-5-oxofuran-2-acetate <=> 2-Oxo-2,3-dihydrofuran-5-acetate + CO2 (R03470, EC 4.1.1.44). Catalysed by 4-carboxymuconolactone decarboxylase: MP3633_2607.
* 3-Hydroxy-3-(4-methylpent-3-en-1-yl)glutaryl-CoA <=> 7-Methyl-3-oxo-6-octenoyl-CoA. 3-Hydroxy-3-(4-methylpent-3-en-1-yl)glutaryl-CoA <=> 7-Methyl-3-oxo-6-octenoyl-CoA + Acetate (R08090, EC 4.1.3.4). Catalysed by hydroxymethylglutaryl-CoA lyase: MP3633_2568.
* 7-Methyl-3-oxo-6-octenoyl-CoA <=> 5-Methylhex-4-enoyl-CoA + Acetyl-CoA. 7-Methyl-3-oxo-6-octenoyl-CoA + CoA <=> 5-Methylhex-4-enoyl-CoA + Acetyl-CoA (R08091, EC 2.3.1.16). Catalysed by acetyl-CoA acyltransferase: MP3633_1205, fadA.
* (2E)-5-Methylhexa-2,4-dienoyl-CoA <=> 3-Hydroxy-5-methylhex-4-enoyl-CoA. (2E)-5-Methylhexa-2,4-dienoyl-CoA + H2O <=> 3-Hydroxy-5-methylhex-4-enoyl-CoA (R08093, EC 4.2.1.17). Catalysed by enoyl-CoA hydratase: paaF; 3-hydroxyacyl-CoA dehydrogenase / enoyl-CoA hydratase / 3-hydroxybutyryl-CoA epimerase / enoyl-CoA isomerase: MP3633_2468.
* 3-Hydroxy-5-methylhex-4-enoyl-CoA <=> 5-Methyl-3-oxo-4-hexenoyl-CoA. 3-Hydroxy-5-methylhex-4-enoyl-CoA + NAD+ <=> 5-Methyl-3-oxo-4-hexenoyl-CoA + NADH + H+ (R08094, EC 1.1.1.35). Catalysed by 3-hydroxyacyl-CoA dehydrogenase / enoyl-CoA hydratase / 3-hydroxybutyryl-CoA epimerase / enoyl-CoA isomerase: MP3633_2468.
* 5-Methyl-3-oxo-4-hexenoyl-CoA <=> 3-Methylcrotonyl-CoA. 5-Methyl-3-oxo-4-hexenoyl-CoA + CoA <=> 3-Methylcrotonyl-CoA + Acetyl-CoA (R08095, EC 2.3.1.16). Catalysed by acetyl-CoA acyltransferase: MP3633_1205, fadA.
* 4-Hydroxyphenylglyoxylate <=> 4-Hydroxybenzaldehyde. 4-Hydroxyphenylglyoxylate <=> 4-Hydroxybenzaldehyde + CO2 (R02672, EC 4.1.1.7). Catalysed by benzoylformate decarboxylase: MP3633_1688.
* O-Phospho-L-serine <=> 3-Phosphonooxypyruvate. O-Phospho-L-serine + 2-Oxoglutarate <=> 3-Phosphonooxypyruvate + L-Glutamate (R04173, EC 2.6.1.52). Catalysed by phosphoserine aminotransferase: MP3633_1348.
* 2,3,4,5-Tetrahydrodipicolinate <=> (2S,4S)-4-Hydroxy-2,3,4,5-tetrahydrodipicolinate. 2,3,4,5-Tetrahydrodipicolinate + NAD+ + H2O <=> (2S,4S)-4-Hydroxy-2,3,4,5-tetrahydrodipicolinate + NADH + H+ (R04198, EC 1.17.1.8). Catalysed by 4-hydroxy-tetrahydrodipicolinate reductase: dapB (MP3633_2856).
* 2,3,4,5-Tetrahydrodipicolinate <=> (2S,4S)-4-Hydroxy-2,3,4,5-tetrahydrodipicolinate. 2,3,4,5-Tetrahydrodipicolinate + NADP+ + H2O <=> (2S,4S)-4-Hydroxy-2,3,4,5-tetrahydrodipicolinate + NADPH + H+ (R04199, EC 1.17.1.8). Catalysed by 4-hydroxy-tetrahydrodipicolinate reductase: dapB.
* Protoanemonin <=> cis-Acetylacrylate. Protoanemonin + H2O <=> cis-Acetylacrylate (R05510, EC 3.1.1.45). Catalysed by carboxymethylenebutenolidase: MP3633_0973, MP3633_2241.
* 2-Hydroxy-2-hydropyrone-4,6-dicarboxylate <=> 2-Pyrone-4,6-dicarboxylate. 2-Hydroxy-2-hydropyrone-4,6-dicarboxylate + NAD+ <=> 2-Pyrone-4,6-dicarboxylate + NADH + H+ (R04278, EC 1.1.1.312). Catalysed by 2-hydroxy-4-carboxymuconate semialdehyde hemiacetal dehydrogenase: MP3633_0458.
* 2-Pyrone-4,6-dicarboxylate <=> (1E)-4-Oxobut-1-ene-1,2,4-tricarboxylate. 2-Pyrone-4,6-dicarboxylate + H2O <=> (1E)-4-Oxobut-1-ene-1,2,4-tricarboxylate (R04277, EC 3.1.1.57). Catalysed by 2-pyrone-4,6-dicarboxylate lactonase: MP3633_0450.
* 2-Hydroxy-2-hydropyrone-4,6-dicarboxylate <=> 2-Pyrone-4,6-dicarboxylate. 2-Hydroxy-2-hydropyrone-4,6-dicarboxylate + NADP+ <=> 2-Pyrone-4,6-dicarboxylate + NADPH + H+ (R04279, EC 1.1.1.312). Catalysed by 2-hydroxy-4-carboxymuconate semialdehyde hemiacetal dehydrogenase: MP3633_0458.
* 2,3,4,5-Tetrahydrodipicolinate <=> N-Succinyl-2-L-amino-6-oxoheptanedioate. Succinyl-CoA + 2,3,4,5-Tetrahydrodipicolinate + H2O <=> CoA + N-Succinyl-2-L-amino-6-oxoheptanedioate (R04365, EC 2.3.1.117). Catalysed by 2,3,4,5-tetrahydropyridine-2,6-dicarboxylate N-succinyltransferase: dapD (MP3633_2777).
* N-Succinyl-LL-2,6-diaminoheptanedioate <=> N-Succinyl-2-L-amino-6-oxoheptanedioate. N-Succinyl-LL-2,6-diaminoheptanedioate + 2-Oxoglutarate <=> N-Succinyl-2-L-amino-6-oxoheptanedioate + L-Glutamate (R04475, EC 2.6.1.17). Catalysed by N-succinyldiaminopimelate aminotransferase: MP3633_2776.
* 4-Carboxy-4-hydroxy-2-oxoadipate <=> (1E,3E)-4-Hydroxybuta-1,3-diene-1,2,4-tricarboxylate. 4-Carboxy-4-hydroxy-2-oxoadipate <=> (1E)-4-Oxobut-1-ene-1,2,4-tricarboxylate + H2O (R04478, EC 4.2.1.83). Catalysed by 4-oxalmesaconate hydratase: MP3633_0447.
* (1E,3E)-4-Hydroxybuta-1,3-diene-1,2,4-tricarboxylate <=> (1E)-4-Oxobut-1-ene-1,2,4-tricarboxylate. (1E)-4-Oxobut-1-ene-1,2,4-tricarboxylate <=> (1E,3E)-4-Hydroxybuta-1,3-diene-1,2,4-tricarboxylate (R07839, EC 5.3.2.8). Catalysed by 4-oxalomesaconate tautomerase: MP3633_0449.
* cis-4-Carboxymethylenebut-2-en-4-olide <=> 2-Maleylacetate. cis-4-Carboxymethylenebut-2-en-4-olide + H2O <=> 2-Maleylacetate (R03893, EC 3.1.1.45). Catalysed by carboxymethylenebutenolidase: MP3633_0973, MP3633_2241.
* trans-3-Chloro-2-propene-1-ol <=> trans-3-Chloroallyl aldehyde. trans-3-Chloro-2-propene-1-ol + NAD+ <=> trans-3-Chloroallyl aldehyde + NADH + H+ (R05233, EC 1.1.1.1). Catalysed by S-(hydroxymethyl)glutathione dehydrogenase / alcohol dehydrogenase: MP3633_0573; alcohol dehydrogenase, propanol-preferring: MP3633_2018.
* cis-3-Chloro-2-propene-1-ol <=> cis-3-Chloroallyl aldehyde. cis-3-Chloro-2-propene-1-ol + NAD+ <=> cis-3-Chloroallyl aldehyde + NADH + H+ (R05234, EC 1.1.1.1). Catalysed by S-(hydroxymethyl)glutathione dehydrogenase / alcohol dehydrogenase: MP3633_0573; alcohol dehydrogenase, propanol-preferring: MP3633_2018.
* Fluorene <=> Fluoren-9-ol. Fluorene + Oxygen + NADH + H+ <=> Fluoren-9-ol + NAD+ + H2O (R05422, EC 1.14.12.12, 1.14.12.-). Catalysed by naphthalene 1,2-dioxygenase ferredoxin component: MP3633_2255; naphthalene 1,2-dioxygenase ferredoxin reductase component: MP3633_2252.
* Fluorene <=> (+)-(3S,4R)-cis-3,4-Dihydroxy-3,4-dihydrofluorene. Fluorene + Oxygen + NADH + H+ <=> (+)-(3S,4R)-cis-3,4-Dihydroxy-3,4-dihydrofluorene + NAD+ (R05423, EC 1.14.12.12). Catalysed by naphthalene 1,2-dioxygenase ferredoxin component: MP3633_2255; naphthalene 1,2-dioxygenase ferredoxin reductase component: MP3633_2252.
* Ethylbenzene <=> Styrene. Ethylbenzene <=> Styrene + 2 H+ (R05424, EC 1.14.12.12). Catalysed by naphthalene 1,2-dioxygenase ferredoxin component: MP3633_2255; naphthalene 1,2-dioxygenase ferredoxin reductase component: MP3633_2252.
* Ethylbenzene <=> (S)-1-Phenylethanol. Ethylbenzene + Oxygen + NADH + H+ <=> (S)-1-Phenylethanol + NAD+ + H2O (R05425, EC 1.14.12.12). Catalysed by naphthalene 1,2-dioxygenase ferredoxin component: MP3633_2255; naphthalene 1,2-dioxygenase ferredoxin reductase component: MP3633_2252.
* Acetophenone <=> 2-Hydroxyacetophenone. 2 Acetophenone + Oxygen <=> 2 2-Hydroxyacetophenone (R05427, EC 1.14.12.12). Catalysed by naphthalene 1,2-dioxygenase ferredoxin component: MP3633_2255; naphthalene 1,2-dioxygenase ferredoxin reductase component: MP3633_2252.
* Benzoylacetyl-CoA <=> Benzoyl-CoA. Benzoylacetyl-CoA + CoA <=> Benzoyl-CoA + Acetyl-CoA (R05506, EC 2.3.1.16). Catalysed by acetyl-CoA acyltransferase: MP3633_1205, fadA.
* (S)-1-Phenylethanol <=> Acetophenone. (S)-1-Phenylethanol + Oxygen + NADH + H+ <=> Acetophenone + NAD+ + 2 H2O (R05426, EC 1.14.12.12). Catalysed by naphthalene 1,2-dioxygenase ferredoxin component: MP3633_2255; naphthalene 1,2-dioxygenase ferredoxin reductase component: MP3633_2252.
* Ethylbenzene <=> cis-1,2-Dihydro-3-ethylcatechol. Ethylbenzene + Oxygen + NADH + H+ <=> cis-1,2-Dihydro-3-ethylcatechol + NAD+ (R05440, EC 1.14.12.-). Catalysed by ethylbenzene dioxygenase subunit alpha: MP3633_3156; ethylbenzene dioxygenase subunit beta: MP3633_3155.
* 2-Hydroxy-6-oxo-octa-2,4-dienoate <=> 2-Hydroxy-2,4-pentadienoate + Propanoate. 2-Hydroxy-6-oxo-octa-2,4-dienoate + H2O <=> 2-Hydroxy-2,4-pentadienoate + Propanoate (R05366, EC 3.7.1.-). Catalysed by 2-hydroxy-6-oxo-octa-2,4-dienoate hydrolase: MP3633_3160.
* Lactoyl-CoA <=> (S)-Lactate. Lactoyl-CoA + Acetate <=> (S)-Lactate + Acetyl-CoA (R05508, EC 2.8.3.1). Catalysed by propionate CoA-transferase: MP3633_1204.
* cis-2-Chloro-4-carboxymethylenebut-2-en-1,4-olide <=> 2-Chloromaleylacetate. cis-2-Chloro-4-carboxymethylenebut-2-en-1,4-olide + H2O <=> 2-Chloromaleylacetate (R05511, EC 3.1.1.45). Catalysed by carboxymethylenebutenolidase: MP3633_0973, MP3633_2241.
* trans-4-Carboxymethylenebut-2-en-4-olide <=> 2-Maleylacetate. trans-4-Carboxymethylenebut-2-en-4-olide + H2O <=> 2-Maleylacetate (R06838, EC 3.1.1.45). Catalysed by carboxymethylenebutenolidase: MP3633_0973, MP3633_2241.
* D-Mannonate <=> 2-Dehydro-3-deoxy-D-gluconate. D-Mannonate <=> 2-Dehydro-3-deoxy-D-gluconate + H2O (R05606, EC 4.2.1.8). Catalysed by mannonate dehydratase: MP3633_1428; mannonate dehydratase: dgoD (MP3633_0596).
* Ferulate <=> Feruloyl-CoA. Ferulate + CoA + ATP <=> Feruloyl-CoA + Products of ATP breakdown (R05744, EC 6.2.1.34). Catalysed by trans-feruloyl-CoA synthase: fcs (MP3633_1210), MP3633_3151.
* 2,5-Dichloro-carboxymethylenebut-2-en-4-olide <=> 2,5-Dichloro-4-oxohex-2-enedioate. 2,5-Dichloro-carboxymethylenebut-2-en-4-olide + H2O <=> 2,5-Dichloro-4-oxohex-2-enedioate (R06835, EC 3.1.1.45). Catalysed by carboxymethylenebutenolidase: MP3633_0973, MP3633_2241.
* 1-Methylnaphthalene <=> cis-1,2-Dihydroxy-1,2-dihydro-8-methylnaphthalene. 1-Methylnaphthalene + Oxygen + NADH + H+ <=> cis-1,2-Dihydroxy-1,2-dihydro-8-methylnaphthalene + NAD+ (R06909, EC 1.14.12.12). Catalysed by naphthalene 1,2-dioxygenase ferredoxin component: MP3633_2255; naphthalene 1,2-dioxygenase ferredoxin reductase component: MP3633_2252.
* 1-Hydroxymethylnaphthalene <=> 1-Naphthaldehyde. 1-Hydroxymethylnaphthalene + NAD+ <=> 1-Naphthaldehyde + NADH + H+ (R06917, EC 1.1.1.1). Catalysed by S-(hydroxymethyl)glutathione dehydrogenase / alcohol dehydrogenase: MP3633_0573; alcohol dehydrogenase, propanol-preferring: MP3633_2018.
* (2-Naphthyl)methanol <=> 2-Naphthaldehyde. (2-Naphthyl)methanol + NAD+ <=> 2-Naphthaldehyde + NADH + H+ (R06927, EC 1.1.1.1). Catalysed by S-(hydroxymethyl)glutathione dehydrogenase / alcohol dehydrogenase: MP3633_0573; alcohol dehydrogenase, propanol-preferring: MP3633_2018.
* (2-Naphthyl)methanol <=> cis-1,2-Dihydroxy-1,2-dihydro-7-hydroxymethylnaphthalene. (2-Naphthyl)methanol + Oxygen + NADH + H+ <=> cis-1,2-Dihydroxy-1,2-dihydro-7-hydroxymethylnaphthalene + NAD+ (R06930, EC 1.14.12.12). Catalysed by naphthalene 1,2-dioxygenase ferredoxin component: MP3633_2255; naphthalene 1,2-dioxygenase ferredoxin reductase component: MP3633_2252.
* 2-Methylnaphthalene <=> cis-1,2-Dihydroxy-1,2-dihydro-7-methylnaphthalene. 2-Methylnaphthalene + Oxygen + NADH + H+ <=> cis-1,2-Dihydroxy-1,2-dihydro-7-methylnaphthalene + NAD+ (R06937, EC 1.14.12.12). Catalysed by naphthalene 1,2-dioxygenase ferredoxin component: MP3633_2255; naphthalene 1,2-dioxygenase ferredoxin reductase component: MP3633_2252.
* 2-Phenylacetamide <=> Phenylacetic acid. 2-Phenylacetamide + H2O <=> Phenylacetic acid + Ammonia (R02540, EC 3.5.1.4). Catalysed by amidase: MP3633_0325.
* alpha-Oxo-benzeneacetic acid <=> Benzaldehyde. alpha-Oxo-benzeneacetic acid <=> Benzaldehyde + CO2 (R01764, EC 4.1.1.7). Catalysed by benzoylformate decarboxylase: MP3633_1688.
* Anthracene <=> Anthracene-cis-1,2-dihydrodiol. Anthracene + Oxygen + NADH + H+ <=> Anthracene-cis-1,2-dihydrodiol + NAD+ (R07704, EC 1.14.12.12). Catalysed by naphthalene 1,2-dioxygenase ferredoxin component: MP3633_2255; naphthalene 1,2-dioxygenase ferredoxin reductase component: MP3633_2252.
* Nitrobenzene <=> Catechol. Nitrobenzene + Oxygen + NADH + H+ <=> Catechol + Nitrite + NAD+ (R07706, EC 1.14.12.23). Catalysed by naphthalene 1,2-dioxygenase ferredoxin component: MP3633_2255; naphthalene 1,2-dioxygenase ferredoxin reductase component: MP3633_2252.
* Benzamide <=> Benzoate. Benzamide + H2O <=> Benzoate + Ammonia (R05590, EC 3.5.1.4). Catalysed by amidase: MP3633_0325.
* Trinitrotoluene <=> 4-Hydroxylamino-2,6-dinitrotoluene. Trinitrotoluene + 2 NADPH + 2 H+ <=> 4-Hydroxylamino-2,6-dinitrotoluene + 2 NADP+ + H2O (R08014, EC 1.-.-.-). Catalysed by N-ethylmaleimide reductase: MP3633_0176.
* Trinitrotoluene <=> 4-Hydroxylamino-2,6-dinitrotoluene. Trinitrotoluene + 2 NADH + 2 H+ <=> 4-Hydroxylamino-2,6-dinitrotoluene + 2 NAD+ + H2O (R08017, EC 1.-.-.-). Catalysed by N-ethylmaleimide reductase: MP3633_0176.
* Trinitrotoluene <=> 2-Hydroxylamino-4,6-dinitrotoluene. Trinitrotoluene + 2 NADH + 2 H+ <=> 2-Hydroxylamino-4,6-dinitrotoluene + 2 NAD+ + H2O (R08042, EC 1.-.-.-). Catalysed by N-ethylmaleimide reductase: MP3633_0176.
* 5-Fluoromuconolactone <=> 2-Maleylacetate. 5-Fluoromuconolactone + H2O <=> 2-Maleylacetate + Hydrofluoric acid (R08120, EC 3.1.1.45). Catalysed by carboxymethylenebutenolidase: MP3633_0973, MP3633_2241.
* 4-Fluoromuconolactone <=> 2-Maleylacetate. 4-Fluoromuconolactone + H2O <=> 2-Maleylacetate + Hydrofluoric acid (R08121, EC 3.1.1.45). Catalysed by carboxymethylenebutenolidase: MP3633_0973, MP3633_2241.
* L-Fucose <=> L-Fucono-1,5-lactone. L-Fucose + NAD+ <=> L-Fucono-1,5-lactone + NADH + H+ (R08926, EC 1.1.1.122). Catalysed by D-threo-aldose 1-dehydrogenase: MP3633_0316.
* L-Fucono-1,5-lactone <=> L-Fuconate. L-Fucono-1,5-lactone + H2O <=> L-Fuconate (R10689, EC 3.1.1.120). Catalysed by L-fucono-1,5-lactonase: MP3633_0307.
* 2-Dehydro-3-deoxy-L-fuconate <=> 2,4-Diketo-3-deoxy-L-fuconate. 2-Dehydro-3-deoxy-L-fuconate + NAD+ <=> 2,4-Diketo-3-deoxy-L-fuconate + NADH + H+ (R10690, EC 1.1.1.434). Catalysed by 2-dehydro-3-deoxy-L-fuconate 4-dehydrogenase: MP3633_0311.
* 2,3,5-Trichlorodienelactone <=> 2,3,5-Trichloromaleylacetate. 2,3,5-Trichlorodienelactone + H2O <=> 2,3,5-Trichloromaleylacetate (R09136, EC 3.1.1.45). Catalysed by carboxymethylenebutenolidase: MP3633_0973, MP3633_2241.
* Benzo[a]pyrene <=> Benzo[a]pyrene-cis-9,10-dihydrodiol. Benzo[a]pyrene + Oxygen + NADH + H+ <=> Benzo[a]pyrene-cis-9,10-dihydrodiol + NAD+ (R09159, EC 1.14.12.12). Catalysed by naphthalene 1,2-dioxygenase ferredoxin component: MP3633_2255; naphthalene 1,2-dioxygenase ferredoxin reductase component: MP3633_2252.
* 3-Chloro-2-methyldienelactone <=> 3-Chloro-2-methylmaleylacetate. 3-Chloro-2-methyldienelactone + H2O <=> 3-Chloro-2-methylmaleylacetate (R09220, EC 3.1.1.45). Catalysed by carboxymethylenebutenolidase: MP3633_0973, MP3633_2241.
* 2-Chloro-5-methyl-cis-dienelactone <=> 2-Chloro-5-methylmaleylacetate. 2-Chloro-5-methyl-cis-dienelactone + H2O <=> 2-Chloro-5-methylmaleylacetate (R09222, EC 3.1.1.45). Catalysed by carboxymethylenebutenolidase: MP3633_0973, MP3633_2241.
* 2,4-Dinitrotoluene <=> 4-Methyl-5-nitrocatechol. 2,4-Dinitrotoluene + NADH + Oxygen + H+ <=> 4-Methyl-5-nitrocatechol + NAD+ + Nitrite (R09233, EC 1.14.12.24). Catalysed by naphthalene 1,2-dioxygenase ferredoxin component: MP3633_2255; naphthalene 1,2-dioxygenase ferredoxin reductase component: MP3633_2252.
* 3-O-Methylgallate <=> 2-Pyrone-4,6-dicarboxylate. 3-O-Methylgallate + Oxygen <=> 2-Pyrone-4,6-dicarboxylate + Methanol (R04280, EC 1.13.11.8). Catalysed by protocatechuate 4,5-dioxygenase, alpha chain: MP3633_0340, MP3633_0451; protocatechuate 4,5-dioxygenase, beta chain: MP3633_0341, MP3633_0452, MP3633_3158.
* Gallate <=> (1E)-4-Oxobut-1-ene-1,2,4-tricarboxylate. Gallate + Oxygen <=> (1E)-4-Oxobut-1-ene-1,2,4-tricarboxylate (R09565, EC 1.13.11.57, 1.13.11.8). Catalysed by gallate dioxygenase: MP3633_1414; protocatechuate 4,5-dioxygenase, alpha chain: MP3633_0340, MP3633_0451; protocatechuate 4,5-dioxygenase, beta chain: MP3633_0341, MP3633_0452, MP3633_3158.
* 3-O-Methylgallate <=> 4-Carboxy-2-hydroxy-6-methoxy-6-oxohexa-2,4-dienoate. 3-O-Methylgallate + Oxygen <=> 4-Carboxy-2-hydroxy-6-methoxy-6-oxohexa-2,4-dienoate (R09272, EC 1.13.11.8). Catalysed by protocatechuate 4,5-dioxygenase, alpha chain: MP3633_0340, MP3633_0451; protocatechuate 4,5-dioxygenase, beta chain: MP3633_0341, MP3633_0452, MP3633_3158.
* 1D-chiro-Inositol <=> 1-Keto-D-chiro-inositol. 1D-chiro-Inositol + NAD+ <=> 1-Keto-D-chiro-inositol + NADH + H+ (R09951, EC 1.1.1.369). Catalysed by myo-inositol 2-dehydrogenase / D-chiro-inositol 1-dehydrogenase: MP3633_2447.
* Oxamate <=> Ammonia + Oxalate. Oxamate + H2O <=> Oxalate + Ammonia (R11617, EC 3.5.1.126). Catalysed by oxamate amidohydrolase: MP3633_0326.
* 3,24-Dioxocholest-4-en-26-oyl-CoA <=> 3-Oxochol-4-en-24-oyl-CoA. 3,24-Dioxocholest-4-en-26-oyl-CoA + CoA <=> 3-Oxochol-4-en-24-oyl-CoA + Propanoyl-CoA (R13467, EC 2.3.1.16). Catalysed by acetyl-CoA acyltransferase: MP3633_1205, fadA.
* 3,22-Dioxochol-4-en-24-oyl-CoA <=> 3-Oxopregnene-20-carboxyl-CoA. 3,22-Dioxochol-4-en-24-oyl-CoA + CoA <=> 3-Oxopregnene-20-carboxyl-CoA + Acetyl-CoA (R13471, EC 2.3.1.16). Catalysed by acetyl-CoA acyltransferase: MP3633_1205, fadA.
* 3-[(3aS,4S,5R,7aS)-5-Hydroxy-7a-methyl-1-oxooctahydro-1H-inden-4-yl]-3-oxopropanoyl-CoA <=> (3aS,4S,5R,7aS)-5-Hydroxy-7a-methyl-1-oxooctahydro-1H-indene-4-carboxyl-CoA + Acetyl-CoA. 3-[(3aS,4S,5R,7aS)-5-Hydroxy-7a-methyl-1-oxooctahydro-1H-inden-4-yl]-3-oxopropanoyl-CoA + CoA <=> (3aS,4S,5R,7aS)-5-Hydroxy-7a-methyl-1-oxooctahydro-1H-indene-4-carboxyl-CoA + Acetyl-CoA (R13479, EC 2.3.1.16). Catalysed by acetyl-CoA acyltransferase: MP3633_1205, fadA.
* 9-Carboxy-6-methyl-3,7-dioxononanoyl-CoA <=> 7-Carboxy-4-methyl-5-oxoheptanoyl-CoA. 9-Carboxy-6-methyl-3,7-dioxononanoyl-CoA + CoA <=> 7-Carboxy-4-methyl-5-oxoheptanoyl-CoA + Acetyl-CoA (R13483, EC 2.3.1.16). Catalysed by acetyl-CoA acyltransferase: MP3633_1205, fadA.

Other genes on the map
* MP3633_0308: RbsD / FucU transport protein [K02431; EC 5.1.3.29]

Modules complete in this genome
* Ectoine biosynthesis, aspartate => ectoine (M00033)
* Pentose phosphate pathway, non-oxidative phase, fructose-6P => ribose-5P (M00007)
* Homoprotocatechuate degradation, homoprotocatechuate => 2-oxohept-3-enedioate (M00533)
* Phosphate acetyltransferase-acetate kinase pathway, acetyl-CoA => acetate (M00579)
* Salicylate degradation, salicylate => gentisate (M00638)
* Methylcitrate cycle (M00982)
